Valine, leucine and isoleucine metabolism in Saccharomyces cerevisiae S288C
Subsystem of Model Exported from COBRA Toolbox (hongzhonglu/yeast_GEM_multi_omics_analysis), a genome-scale metabolic model of Saccharomyces cerevisiae S288C. It holds 20 reactions and 10 genes.

- 2-oxobutanoate + H+ + pyruvate => (S)-2-acetyl-2-hydroxybutanoate + CO2 in the cytoplasm. 2-aceto-2-hydroxybutanoate synthase, encoded by (ILV6 [YCL009C] and ILV2 [YMR108W]) or ILV2 [YMR108W].
- (S)-2-acetyl-2-hydroxybutanoate + H+ + NADPH => (2R,3R)-2,3-dihydroxy-3-methylpentanoate + NADP(+) in the cytoplasm. ketol-acid reductoisomerase (2-aceto-2-hydroxybutanoate), encoded by ILV5 [YLR355C].
- (2R,3R)-2,3-dihydroxy-3-methylpentanoate => (S)-3-methyl-2-oxopentanoate + H2O in the cytoplasm. dihydroxy-acid dehydratase (2,3-dihydroxy-3-methylpentanoate), encoded by ILV3 [YJR016C].
- 2-oxoglutarate + L-isoleucine <=> (S)-3-methyl-2-oxopentanoate + L-glutamate in the cytoplasm. isoleucine transaminase, encoded by BAT1 [YHR208W].
- 2-oxoglutarate + L-leucine <=> 4-methyl-2-oxopentanoate + L-glutamate in the cytoplasm. leucine transaminase, encoded by BAT1 [YHR208W].
- 2-oxoglutarate + L-valine <=> 3-methyl-2-oxobutanoate + L-glutamate in the cytoplasm. valine transaminase, mitochondiral, encoded by BAT1 [YHR208W].
- 3-methyl-2-oxobutanoate + acetyl-CoA + H2O => 2-isopropylmalate + CoA + H+ in the cytoplasm. 2-isopropylmalate synthase, encoded by LEU4 [YNL104C].
- (2S)-2-isopropyl-3-oxosuccinate + H+ => 4-methyl-2-oxopentanoate + CO2 in the cytoplasm. 2-oxo-4-methyl-3-carboxypentanoate decarboxylation, no gene assigned.
- (2R,3S)-3-isopropylmalate <=> 2-isopropylmaleic acid + H2O in the cytoplasm. 3-isopropylmalate dehydratase, encoded by LEU1 [YGL009C].
- 2-isopropylmaleic acid + H2O <=> 2-isopropylmalate in the cytoplasm. 2-isopropylmalate hydratase, encoded by LEU1 [YGL009C].
- (2R,3S)-3-isopropylmalate + NAD => (2S)-2-isopropyl-3-oxosuccinate + H+ + NADH in the cytoplasm. 3-isopropylmalate dehydrogenase, encoded by LEU2 [YCL018W].
- (2S)-2-isopropyl-3-oxosuccinate + H+ => 4-methyl-2-oxopentanoate + CO2 in the cytoplasm. 2-oxo-4-methyl-3-carboxypentanoate decarboxylation, no gene assigned.
- 2-oxoglutarate + L-leucine <=> 4-methyl-2-oxopentanoate + L-glutamate in the cytoplasm. leucine transaminase, encoded by BAT2 [YJR148W].
- 2-oxoglutarate + L-isoleucine <=> (S)-3-methyl-2-oxopentanoate + L-glutamate in the cytoplasm. isoleucine transaminase, encoded by BAT2 [YJR148W].
- 2-oxoglutarate + L-valine <=> 3-methyl-2-oxobutanoate + L-glutamate in the cytoplasm. valine transaminase, encoded by BAT2 [YJR148W].
- 3-methyl-2-oxobutanoate + acetyl-CoA + H2O => 2-isopropylmalate + CoA + H+ in the cytoplasm. 2-isopropylmalate synthase, encoded by LEU4 [YNL104C] or LEU9 [YOR108W].
- H+ + 2 pyruvate => 2-acetyllactic acid + CO2 in the cytoplasm. acetolactate synthase, encoded by (ILV6 [YCL009C] and ILV2 [YMR108W]) or ILV2 [YMR108W].
- 2-acetyllactic acid + H+ + NADPH => (R)-2,3-dihydroxy-3-methylbutanoate + NADP(+) in the cytoplasm. acetohydroxy acid isomeroreductase, encoded by ILV5 [YLR355C].
- (R)-2,3-dihydroxy-3-methylbutanoate => 3-methyl-2-oxobutanoate + H2O in the cytoplasm. dihydroxy-acid dehydratase (2,3-dihydroxy-3-methylbutanoate), encoded by ILV3 [YJR016C].
- NAD + (2R,3S)-3-methylmalate => 2-oxobutanoate + CO2 + NADH in the cytoplasm. (2R,3S)-3-methylmalate:NAD+ oxidoreductase, no gene assigned. metabolites observed in metabolomics data (PR #156)